SRR9220704.asm1 (Gibbons-Lab/2021_microbiome_course_data): Polyprenyl Metabolism
Organism: an organism or community that the file does not name
6 reactions and 4 genes.
The model file names no subsystems; reactions are grouped by the subsystem or pathway that their identifiers have in BiGG, VMH, KEGG or MetaCyc, so a group may be only a fragment of its pathway.

1. HMEDS
   2-C-methyl-D-erythritol 2,4-cyclodiphosphate + 2 Reduced ferredoxin => 2 Oxidized ferredoxin + H2O + Hmbpp c  (cytosol)
   Genes: k141_141_62

2. HMEDR
   2 H+ + Hmbpp c + NADH => H2O + Isopentenyl diphosphate + NAD+  (cytosol)
   Genes: k141_22_82

3. Decaprenyl synthase, EC 2.5.1.91
   Farnesyl diphosphate + 7 Isopentenyl diphosphate => All trans Decaprenyl diphosphate + 7 Diphosphate  (cytosol)
   Genes: k141_28_39 or k141_87_36

4. Undecaprenyl-diphosphate synthase
   All trans Decaprenyl diphosphate + Isopentenyl diphosphate + H+ => Diphosphate + Undecaprenyl diphosphate  (cytosol)
   Genes: k141_28_39

5. IPDPUDCT
   Geranylgeranyl diphosphate + 7 Isopentenyl diphosphate + H+ => 7 Diphosphate + Undecaprenyl diphosphate  (cytosol)
   Genes: k141_28_39

6. 2C-methyl-D-erythritol 2,4 cyclodiphosphate dehydratase
   2-C-methyl-D-erythritol 2,4-cyclodiphosphate + H+ => 1-hydroxy-2-methyl-2-(E)-butenyl 4-diphosphate + H2O  (cytosol)
   Genes: k141_141_62